S-methyl-5-thio-alpha-D-ribose 1-phosphate degradation III in an organism or community that the file does not name
Subsystem of EL (cumbof/muODE), a genome-scale metabolic model of an organism or community that the file does not name. It holds 5 reactions and 3 genes.

- MTTL + O-Acetyl-L-homoserine → H+ + L-Methionine + Acetate in the cytosol. O-acetyl-L-homoserine:methanethiol 3-amino-3-carboxypropyltransferase (EC 2.5.1.49), encoded by CP001726_1_298. KEGG R00651; MetaNetX MNXR95634.
- O-Acetyl-L-homoserine + H2S → Homocysteine + Acetate in the cytosol. O-acetyl-L-homoserine:hydrogen sulfide S-(3-amino-3-carboxypropyl)transferase (EC 2.5.1.49), encoded by CP001726_1_298. KEGG R01287; MetaNetX MNXR95631.
- methylthioribose-1-phosphate ⇌ methylthioribulose-1-phosphate in the cytosol. 5-Methylthio-5-deoxy-D-ribose-1-phosphate ketol-isomerase (EC 5.3.1.23), encoded by CP001726_1_1397. KEGG R04420; MetaNetX MNXR101759.
- O-Acetyl-L-serine + H2S2O3 + trdrd → H+ + Acetate + L-Cysteine + Sulfite + trdox in the cytosol. O3-acetyl-L-serine:thiosulfate 2-amino-2-carboxyethyltransferase (reducing, L-cysteine-forming) (EC 2.5.1.49), encoded by CP001726_1_2282 or CP001726_1_298. KEGG R04859; MetaNetX MNXR95636.
- 5-Deoxyribose-1-phosphate ⇌ 5-deoxy-D-ribulose-1-phosphate-c0 in the cytosol. S-methyl-5-thioribose-1-phosphate isomerase (EC 5.3.1.23), encoded by CP001726_1_1397.